Cardiolipin Biosynthesis CL(a-13:0/i-14:0/20:0/21:0) (SMP0388377)

Organism: Homo sapiens
Category: Metabolite Pathway / Metabolic

Summary
Cardiolipin (CL) is an important component of the inner mitochondrial membrane where it constitutes about 20% of the total lipid composition. It is essential for the optimal function of numerous enzymes that are involved in mitochondrial energy metabolism (Wikipedia). Cardiolipin biosynthesis occurs mainly in the mitochondria, but there also exists an alternative synthesis route for CDP-diacylglycerol that takes place in the endoplasmic reticulum. This second route may supplement this pathway. All membrane-localized enzymes are coloured dark green in the image. First, dihydroxyacetone phosphate (or glycerone phosphate) from glycolysis is used by the cytosolic enzyme glycerol-3-phosphate dehydrogenase [NAD(+)] to synthesize sn-glycerol 3-phosphate. Second, the mitochondrial outer membrane enzyme glycerol-3-phosphate acyltransferase esterifies an acyl-group to the sn-1 position of sn-glycerol 3-phosphate to form 1-acyl-sn-glycerol 3-phosphate (lysophosphatidic acid or LPA). Third, the enzyme 1-acyl-sn-glycerol-3-phosphate acyltransferase converts LPA into phosphatidic acid (PA or 1,2-diacyl-sn-glycerol 3-phosphate) by esterifying an acyl-group to the sn-2 position of the glycerol backbone. PA is then transferred to the inner mitochondrial membrane to continue cardiolipin synthesis. Fourth, magnesium-dependent phosphatidate cytidylyltransferase catalyzes the conversion of PA into CDP-diacylglycerol. Fifth, CDP-diacylglycerol--glycerol-3-phosphate 3-phosphatidyltransferase synthesizes phosphatidylglycerophosphate (PGP). Sixth, phosphatidylglycerophosphatase and protein-tyrosine phosphatase dephosphorylates PGP to form phosphatidylglycerol (PG). Last, cardiolipin synthase catalyzes the synthesis of cardiolipin by transferring a phosphatidyl group from a second CDP-diacylglycerol to PG. It requires a divalent metal cation cofactor.

Reactions among these elements
1. Dihydroxyacetone phosphate + NADH => Glycerol 3-phosphate + NAD; catalyst: Glycerol-3-phosphate dehydrogenase [NAD(+)], cytoplasmic (GPD1)
2. Anteisotridecanoyl-CoA + Glycerol 3-phosphate => Coenzyme A + LysoPA(a-13:0/0:0); catalyst: Glycerol-3-phosphate acyltransferase (GPAM)
3. LysoPA(a-13:0/0:0) + Isotetradecanoyl-CoA => PA(a-13:0/i-14:0) + Coenzyme A; catalyst: 1-Acyl-sn-glycerol-3-phosphate acyltransferase epsilon (AGPAT5)
4. Cytidine triphosphate + PA(a-13:0/i-14:0) => Pyrophosphate + CDP-DG(a-13:0/i-14:0); catalyst: Phosphatidate cytidylyltransferase 2 (CDS2)
5. CDP-DG(a-13:0/i-14:0) + Glycerol 3-phosphate => PGP(a-13:0/i-14:0) + Cytidine monophosphate; catalyst: CDP-diacylglycerol--glycerol-3-phosphate 3-phosphatidyltransferase, mitochondrial (PGS1)

Proteins
Glycerol-3-phosphate dehydrogenase [NAD(+)], cytoplasmic (GPD1, P21695); 1-Acyl-sn-glycerol-3-phosphate acyltransferase epsilon (AGPAT5, Q9NUQ2); Phosphatidate cytidylyltransferase 2 (CDS2, O95674); CDP-diacylglycerol--glycerol-3-phosphate 3-phosphatidyltransferase, mitochondrial (PGS1, Q32NB8); Phosphatidylglycerophosphatase and protein-tyrosine phosphatase 1 (PTPMT1, Q8WUK0); Cardiolipin synthase (CRLS1, Q9UJA2); Glycerol-3-phosphate acyltransferase

Genes in the diagram
GPAM

Metabolites
Anteisotridecanoyl-CoA; CDP-DG(a-13:0/i-14:0); Coenzyme A; Cytidine monophosphate; Cytidine triphosphate; Dihydroxyacetone phosphate; Glycerol 3-phosphate; Hydrogen Ion; Isotetradecanoyl-CoA; LysoPA(a-13:0/0:0); NAD; NADH; PA(a-13:0/i-14:0); PG(16:0/16:0); PGP(a-13:0/i-14:0); Phosphate; Pyrophosphate; Water

References
PMID 16678169, PMID 21173190, PMID 22409430, PMID 16460752, PMID 24549054, PMID 7772607, PMID 14702039, PMID 17974005